One subsystem of Ruminococcus flavefaciens_17 (ewi-byte/CowmunityModel), a genome-scale metabolic model of Ruminococcus flavefaciens 17: 5 reactions and 9 genes.
The model file names no subsystems; reactions are grouped by the subsystem or pathway that their identifiers have in BiGG, VMH, KEGG or MetaCyc, so a group may be only a fragment of its pathway.

- UDP-glucose ⇌ UDP-galactose in the cytosol_0. UDPglucose 4-epimerase (EC 5.1.3.2), encoded by fig|1030842.4.peg.299 or fig|1030842.4.peg.978.
- UDP-galactose ⇌ UDP-D-galacto-1,4-furanose in the cytosol_0. UDP-D-galactopyranose furanomutase (EC 5.4.99.9), encoded by fig|1030842.4.peg.1621.
- UDP-glucose + D-Galactose 1-phosphate ⇌ UDP-galactose + Glucose-1-phosphate in the cytosol_0. UDPglucose:alpha-D-galactose-1-phosphate uridylyltransferase (EC 2.7.7.12), no gene assigned.
- ATP + Galactose ⇌ ADP + H+ + D-Galactose 1-phosphate in the cytosol_0. ATP:D-galactose 1-phosphotransferase (EC 2.7.1.6), encoded by fig|1030842.4.peg.2902.
- ATP + D-Tagatose 6-phosphate ⇌ ADP + H+ + D-Tagatose 1,6-biphosphate in the cytosol_0. ATP:D-tagatose-6-phosphate 1-phosphotransferase (EC 2.7.1.11, 2.7.1.144, 2.7.1.56), encoded by ((fig|1030842.4.peg.1541 or fig|1030842.4.peg.1464) and unknown gene) or (fig|1030842.4.peg.524 or fig|1030842.4.peg.105 or fig|1030842.4.peg.720) or fig|1030842.4.peg.2902.

Genes: fig|1030842.4.peg.299, fig|1030842.4.peg.978, fig|1030842.4.peg.1621, fig|1030842.4.peg.2902, fig|1030842.4.peg.1541, fig|1030842.4.peg.1464, fig|1030842.4.peg.524, fig|1030842.4.peg.105, fig|1030842.4.peg.720

Subsystem: Galactose metabolism